P2_D5 (Mvgnu/glyclact): genome-scale metabolic model of an organism or community that the file does not name
File P2_D5.xml in the GitHub repository Mvgnu/glyclact.

The model has 3118 reactions, 1972 metabolites and 1533 genes. Metabolites by compartment: cytosol 1080, periplasm 466, extracellular space 426.
The model file names no subsystems; reactions are grouped by the subsystem or pathway that their identifiers have in BiGG, VMH, KEGG or MetaCyc, so a group may be only a fragment of its pathway.

Subsystems (reactions, genes):
- Exchange and demand reactions: 434, 0
- Transport, Inner Membrane: 375, 303
- Transport, Outer Membrane Porin: 282, 12
- Alternate Carbon Metabolism: 193, 162
- Glycerophospholipid metabolism: 154, 25
- Transport: 150, 113
- Cofactor and Prosthetic Group Biosynthesis: 149, 164
- Nucleotide Salvage Pathway: 147, 123
- Inorganic Ion Transport and Metabolism: 101, 102
- Transport, Outer Membrane: 88, 31
- Fatty Acid Metabolism: 70, 2
- Membrane Lipid Metabolism: 54, 15
- Cell Envelope Biosynthesis: 51, 38
- Arginine and proline metabolism: 43, 47
- Oxidative Phosphorylation: 43, 77
- Murein Recycling: 37, 44
- Purine and Pyrimidine Biosynthesis: 27, 29
- Amino Acid Metabolism: 24, 2
- Transport, extracellular: 23, 14
- Tyrosine, Tryptophan, and Phenylalanine Metabolism: 23, 29
- Glycolysis / Gluconeogenesis: 22, 38
- Valine, leucine, and isoleucine metabolism: 21, 21
- Transport, ABC system: 20, 33
- Threonine and Lysine Metabolism: 19, 28
- Methionine Metabolism: 18, 22
- PHAs Metabolism: 16, 0
- Murein Biosynthesis: 16, 17
- Cysteine Metabolism: 16, 33
- Transport, solvent extrusion: 16, 12
- Glycine and Serine Metabolism: 15, 18
- Histidine metabolism: 15, 18
- Reactions with no subsystem: 14, 13
- Butanoate metabolism: 14, 14
- Carbohydrates and related molecules: 14, 8
- Nitrogen metabolism: 13, 9
- Alternate Carbon and Nitrogen source, Amines and Polyamines Metabolism: 13, 5
- Pentose phosphate pathway: 13, 22
- Pyruvate metabolism: 12, 19
- ATP-driven transport: 12, 7
- Xenobiotic tolerance: 11, 7
- Starch and sucrose metabolism: 10, 4
- Citric Acid Cycle: 10, 14
- Aromatic Compound degradation: 10, 1
- Amino acids and related molecules: 9, 3
- Alanine and Aspartate Metabolism: 9, 14
- Folate Metabolism: 9, 13
- Fructose and mannose metabolism: 8, 3
- Metabolite Repair: 8, 2
- Aromatic Compounds Degradation, B Ketoadipate pathway: 7, 2
- Alternate Carbon, Levulinate Metabolism: 7, 1
- Alternate Carbon and Nitrogen source, Dipeptide Metabolism: 7, 2
- Glutamate metabolism: 7, 7
- Anaplerotic Reactions: 7, 9
- 4 hydroxyphenylacetate catabolism: 6, 0
- Lysine degradation: 6, 0
- Lysine metabolism: 6, 7
- Sulfur metabolism: 6, 3
- Methylglyoxal Metabolism: 6, 18
- Aromatic Compounds Degradation, Nicotinic acid pathway: 5, 1
- Glycine, serine and threonine metabolism: 5, 5
- Heavy Metal Tolerance: 5, 2
- Pyrimidine catabolism: 5, 1
- Secondary transporters: 5, 3
- Cofactor and Prosthetic Group Metabolism: 5, 8
- Nucleotide Metabolism: 5, 3
- Glyoxylate Metabolism: 5, 5
- Iron uptake and metabolism: 5, 4
- Aromatic Acid Breakdown: 4, 3
- D-Arginine and D-ornithine metabolism: 4, 1
- Other Amino Acid Metabolism: 4, 7
- Phenylalanine, tyrosine and tryptophan biosynthesis: 4, 2
- PEP-dependent transporter: 4, 3
- Valine, leucine and isoleucine degradation: 4, 1
- Fatty acid synthesis: 4, 4
- Central Metabolism: 3, 5
- Glycolysis: 3, 5
- Alternate Carbon and Nitrogen source, Nucleotide Metabolism: 3, 2
- penicillin breakdown: 3, 3
- Fatty Acid Degradation: 3, 1
- Lipids: 3, 2
- Phosphonate and phosphinate metabolism: 3, 1
- Glycerolipid metabolism: 3, 7
- Redox Metabolism: 3, 3
- Tryptophan metabolism: 3, 2
- Pyrimidine metabolism: 3, 3
- Nucleotides: 3, 1
- Alternate Carbon, Ascorbate and Aldarate Metabolism: 3, 1
- Tyrosine metabolism: 3, 3
- Alternate Carbon source: 3, 0
- Purine metabolism: 3, 2
- Glyoxylate and dicarboxylate metabolism: 3, 4
- Inositol phosphate metabolism: 3, 1
- Phosphonate and phosphate metabolism: 3, 1
- Benzoate degradation: 2, 1
- Energy Production and Conversion: 2, 1
- Carbohydrate Metabolism: 2, 2
- Selenoamino acid metabolism: 2, 0
- Transport of unknown mechanism: 2, 0
- ROS Detoxification: 2, 4
- Glycerolipid Synthesis: 2, 1
- Cell Envelope Biosynthesis, Cellulose Metabolism: 2, 4
- Galactose metabolism: 2, 1
- Inositol Metabolism: 2, 3
- Phosphate and sulfur: 2, 2
- Calvin cycle/Pentose phosphate pathway: 2, 2
- Glutathione metabolism: 2, 4
- Amino acid metabolism: Valine, Leucine and Isoleucine biosynthesis: 2, 0
- Propanoate metabolism: 2, 0
- Channel-type facilitator: 2, 2
- Biomass and maintenance functions: 2, 2
- Phenylalanine metabolism: 2, 1
- Thiamine metabolism: 2, 2
- Riboflavin metabolism: 1, 4
- aminophosphonate metabolism: 1, 0
- Coenzymes and prosthetic groups: 1, 2
- IMP Biosynthesis: 1, 1
- Cellulose Metabolism: 1, 1
- Sulfite metabolism: 1, 2
- Alternate Carbon and Nitrogen source, Ectoine Metabolism: 1, 0
- Folate biosynthesis: 1, 0
- One carbon pool by folate: 1, 0
- Methionine Salvage: 1, 1
- Fatty acid activation: 1, 0
- Methane metabolism: 1, 4
- Membrane bioenergetics: 1, 1
- Photosynthesis: 1, 1
- Cholesterol metabolism: 1, 1
- Membrane Metabolism: 1, 0
- Putative Transporters: 1, 1
- Energy Metabolism: 1, 1
- Polyprenyl Metabolism: 1, 0
- Fatty acid elongation: 1, 1
- L-alpha-aminoadipic acid (L-AAA) biosynthesis: 1, 0
- Cysteine and methionine metabolism: 1, 1
- Lipid Metabolism: 1, 1
- beta-Alanine metabolism: 1, 2
- Other: 1, 0
- ORN transport: 1, 1
- Porphyrin and chlorophyll metabolism: 1, 1
- Purine metabolism (De novo): 1, 0
- Aromatic Compounds Degradation, Phenylacetyl CoA Catabolom: 1, 1
- Translation: 1, 1
- superoxide radicals degradation: 1, 1
- Oxidoreduction of electron transfer metabolites: 1, 1
- Aminosugar metabolism: 1, 1
- Nucleotides and nucleic acids: 1, 4

Biomass reaction Biomass reaction: 0.000223 10-Formyltetrahydrofolate + 0.513689 L-Alanine + 0.000223 S-Adenosyl-L-methionine + 0.295792 L-Arginine + 0.241055 L-Asparagine + 0.241055 L-Aspartate + 54.1248 ATP + 0.005205 Calcium + 0.005205 Chloride + 0.000576 Coenzyme A + 0.0001 Co2+ + 0.133508 CTP + 0.000709 Copper + 0.09158 L-Cysteine + 0.026166 DATP + 0.027017 DCTP + 0.027017 DGTP + 0.026166 DTTP + 0.000223 Flavin adenine dinucleotide oxidized + 0.006715 Fe2+ + 0.007808 Iron (Fe3+) + 0.26316 L-Glutamine + 0.26316 L-Glutamate + 0.612638 Glycine + 0.215096 GTP + 48.6015 H2O + 0.094738 L-Histidine + 0.290529 L-Isoleucine + 0.195193 Potassium + 0.450531 L-Leucine + 0.343161 L-Lysine + 0.153686 L-Methionine + 0.008675 Magnesium + 0.000223 5,10-Methylenetetrahydrofolate + 0.000691 Manganese + 0.0001 Menaquinol 8 + 0.001831 Nicotinamide adenine dinucleotide + 0.000447 Nicotinamide adenine dinucleotide phosphate + 0.185265 L-Phenylalanine + 0.221055 L-Proline + 0.000223 Pyridoxal 5'-phosphate + 0.000223 Riboflavin C17H20N4O6 + 0.215792 L-Serine + 0.004338 Sulfate + 0.000223 5,6,7,8-Tetrahydrofolate + 0.000223 Thiamine diphosphate + 0.253687 L-Threonine + 0.056843 L-Tryptophan + 0.137896 L-Tyrosine + 0.1 Undecaprenyl-diphospho-N-acetylmuramoyl-(N-acetylglucosamine)-L-ala-D-glu-meso-2,6-diaminopimeloyl-D-ala-D-ala + 0.144104 UTP + 0.423162 L-Valine + 0.000341 Zinc => 53.95 ADP + 53.95 H+ + 53.9457 Phosphate + 0.773903 Diphosphate